Cardiolipin Biosynthesis CL(i-15:0/i-15:0/i-17:0/a-21:0) (PW600009)

Organism: Bos taurus
Category: Metabolic
Propagated by homology from PW451902

Summary
Cardiolipin (CL) is an important component of the inner mitochondrial membrane where it constitutes about 20% of the total lipid composition. It is essential for the optimal function of numerous enzymes that are involved in mitochondrial energy metabolism (Wikipedia). Cardiolipin biosynthesis occurs mainly in the mitochondria, but there also exists an alternative synthesis route for CDP-diacylglycerol that takes place in the endoplasmic reticulum. This second route may supplement this pathway. All membrane-localized enzymes are coloured dark green in the image. First, dihydroxyacetone phosphate (or glycerone phosphate) from glycolysis is used by the cytosolic enzyme glycerol-3-phosphate dehydrogenase [NAD(+)] to synthesize sn-glycerol 3-phosphate. Second, the mitochondrial outer membrane enzyme glycerol-3-phosphate acyltransferase esterifies an acyl-group to the sn-1 position of sn-glycerol 3-phosphate to form 1-acyl-sn-glycerol 3-phosphate (lysophosphatidic acid or LPA). Third, the enzyme 1-acyl-sn-glycerol-3-phosphate acyltransferase converts LPA into phosphatidic acid (PA or 1,2-diacyl-sn-glycerol 3-phosphate) by esterifying an acyl-group to the sn-2 position of the glycerol backbone. PA is then transferred to the inner mitochondrial membrane to continue cardiolipin synthesis. Fourth, magnesium-dependent phosphatidate cytidylyltransferase catalyzes the conversion of PA into CDP-diacylglycerol. Fifth, CDP-diacylglycerol--glycerol-3-phosphate 3-phosphatidyltransferase synthesizes phosphatidylglycerophosphate (PGP). Sixth, phosphatidylglycerophosphatase and protein-tyrosine phosphatase dephosphorylates PGP to form phosphatidylglycerol (PG). Last, cardiolipin synthase catalyzes the synthesis of cardiolipin by transferring a phosphatidyl group from a second CDP-diacylglycerol to PG. It requires a divalent metal cation cofactor.

Proteins
Glycerol-3-phosphate dehydrogenase [NAD(+)], cytoplasmic (GPD1, Q5EA88); Glycerol-3-phosphate dehydrogenase [NAD(+)], cytoplasmic (GPD1, Q2HJE6); Phosphatidate cytidylyltransferase 2 (CDS2, A0JNC1); CDP-diacylglycerol--glycerol-3-phosphate 3-phosphatidyltransferase, mitochondrial (PGS1, Q2KJ28); Glycerol-3-phosphate acyltransferase; 1-Acyl-sn-glycerol-3-phosphate acyltransferase epsilon; Phosphatidylglycerophosphatase and protein-tyrosine phosphatase 1; Cardiolipin synthase

Genes in the diagram
GPAM, AGPAT4, PTPMT1, CRLS1

Metabolites
CDP-DG(i-15:0/i-15:0); CDP-DG(i-17:0/a-21:0); Coenzyme A; Cytidine monophosphate; Cytidine triphosphate; Dihydroxyacetone phosphate; Glycerol 3-phosphate; Hydrogen Ion; Isopentadecanoyl-CoA; LysoPA(i-15:0/0:0); NAD; NADH; PA(i-15:0/i-15:0); PG(16:0/16:0); Phosphate; Pyrophosphate; Water

Reactions among these elements
1. Dihydroxyacetone phosphate + NADH => Glycerol 3-phosphate + NAD; catalyst: Glycerol-3-phosphate dehydrogenase [NAD(+)], cytoplasmic (GPD1)
2. Isopentadecanoyl-CoA + Glycerol 3-phosphate => Coenzyme A + LysoPA(i-15:0/0:0); catalyst: Glycerol-3-phosphate acyltransferase